AGORA2 Blautia nov ERR1022295: Pentose and glucuronate interconversions
Organism: Blautia nov ERR1022295
6 reactions and 5 genes.

1. L-arabinitol:NADP oxidoreductase (ABTOXy), EC 1.1.1.21
   L-arabinitol + NADP+ <=> L-arabinose + H+ + NADPH  (cytosol)
   Genes: ERR1022295.contigs.RAST.CDS.1838

2. L-arabinose isomerase (ARAI), EC 5.3.1.4
   L-arabinose <=> L-Ribulose  (cytosol)
   Genes: ERR1022295.contigs.RAST.CDS.2648

3. Lacaldehyde reductase (R-propane-1,2-diol forming), NADPH (LCARRy), EC 1.1.1.21
   H+ + (R)-lactaldehyde + NADPH <=> (R)-propane-1,2-diol + NADP+  (cytosol)
   Genes: ERR1022295.contigs.RAST.CDS.2848

4. L-ribulose-phosphate 4-epimerase (RBP4E), EC 5.1.3.4
   L-Ribulose 5-phosphate <=> D-xylulose 5-phosphate(2-)  (cytosol)
   Genes: ERR1022295.contigs.RAST.CDS.2650

5. Rhamnulokinase (RMK2), EC 2.7.1.5
   ATP + L-xylulose <=> ADP + H+ + L-Xylulose 1-phosphate  (cytosol)
   Genes: ERR1022295.contigs.RAST.CDS.2882

6. UDPglucoseNAD+ oxidoreductase (UDPGDr), EC 1.1.1.22
   H2O + 2 NAD+ + UDPglucose <=> 3 H+ + 2 NADH + UDP-D-glucuronate  (cytosol)

Genes: ERR1022295.contigs.RAST.CDS.1838, ERR1022295.contigs.RAST.CDS.2648, ERR1022295.contigs.RAST.CDS.2848, ERR1022295.contigs.RAST.CDS.2650, ERR1022295.contigs.RAST.CDS.2882